AraGEM3 (AsaLap/PlantGEMs): Beta oxidation; Fatty acid metabolism
Organism: Arabidopsis thaliana
7 reactions and 2 genes.

- (S)-3-Hydroxyhexadecanoyl-CoA + NAD+_x <-> 3-Oxopalmitoyl-CoA + NADH_x in the peroxisome. 3-hydroxyacyl-CoA dehydrogenase (EC 1.1.1.211), encoded by MFP2 or AIM1.
- (S)-3-Hydroxytetradecanoyl-CoA + NAD+_x <-> 3-Oxotetradecanoyl-CoA + NADH_x in the peroxisome. 3-hydroxyacyl-CoA dehydrogenase (EC 1.1.1.211), encoded by MFP2 or AIM1.
- (S)-3-Hydroxydodecanoyl-CoA + NAD+_x <-> 3-Oxododecanoyl-CoA + NADH_x in the peroxisome. 3-hydroxyacyl-CoA dehydrogenase (EC 1.1.1.211), encoded by MFP2 or AIM1.
- (S)-Hydroxydecanoyl-CoA + NAD+_x <-> 3-Oxodecanoyl-CoA + NADH_x in the peroxisome. 3-hydroxyacyl-CoA dehydrogenase (EC 1.1.1.211), encoded by MFP2 or AIM1.
- (S)-Hydroxyoctanoyl-CoA + NAD+_x <-> 3-Oxooctanoyl-CoA + NADH_x in the peroxisome. 3-hydroxyacyl-CoA dehydrogenase (EC 1.1.1.211), encoded by MFP2 or AIM1.
- (S)-Hydroxyhexanoyl-CoA + NAD+_x <-> 3-Oxohexanoyl-CoA + NADH_x in the peroxisome. 3-hydroxyacyl-CoA dehydrogenase (EC 1.1.1.211), encoded by MFP2 or AIM1.
- (S)-3-Hydroxybutanoyl-CoA + NAD+_x <-> Acetoacetyl-CoA + NADH_x in the peroxisome. 3-hydroxyacyl-CoA dehydrogenase (EC 1.1.1.35), encoded by MFP2 or AIM1.